One subsystem of Lactobacillus brevis strain BM-LB13908 (Tjmoutinho/Lactobacillus), a genome-scale metabolic model of Levilactobacillus brevis: 49 reactions and 39 genes.
The model file names no subsystems; reactions are grouped by the subsystem or pathway that their identifiers have in BiGG, VMH, KEGG or MetaCyc, so a group may be only a fragment of its pathway.

1. ATP phosphohydrolase (protein-secreting), EC 3.6.1.15, 3.6.1.3, 3.6.1.5
   H2O + ATP → ADP + Phosphate + H+  (cytosol)
   Genes: 1580__SBML_DOTASBML_DOT__peg_._2030 or 1580__SBML_DOTASBML_DOT__peg_._392

2. guanosine-3',5'-bis(diphosphate) 3'-diphosphohydrolase, EC 3.1.7.2
   H2O + Guanosine 3',5'-bis(diphosphate) → PPi + GDP  (cytosol)
   Genes: 1580__SBML_DOTASBML_DOT__peg_._3

3. ATP:AMP phosphotransferase, EC 2.7.4.3
   ATP + AMP + H+ ⇌ 2 ADP  (cytosol)
   Genes: 1580__SBML_DOTASBML_DOT__peg_._446

4. 2'-Deoxyguanosine 5'-triphosphate:oxydized-thioredoxin 2'-oxidoreductase, EC 1.17.4.2
   GTP + trdrd → H2O + dGTP + trdox  (cytosol)
   Genes: 1580__SBML_DOTASBML_DOT__peg_._1758

5. ATP:deoxyguanosine 5'-phosphotransferase, EC 2.7.1.113
   ATP + Deoxyguanosine ⇌ ADP + H+ + dGMP  (cytosol)
   Genes: ((1580__SBML_DOTASBML_DOT__peg_._1600 or 1580__SBML_DOTASBML_DOT__peg_._2159) and (1580__SBML_DOTASBML_DOT__peg_._1600 or 1580__SBML_DOTASBML_DOT__peg_._2159)) or (1580__SBML_DOTASBML_DOT__peg_._1600 or 1580__SBML_DOTASBML_DOT__peg_._2159)

6. ATP:(d)GMP phosphotransferase, EC 2.7.4.12, 2.7.4.8
   ATP + H+ + dGMP ⇌ ADP + dGDP  (cytosol)
   Genes: 1580__SBML_DOTASBML_DOT__peg_._200 or 1580__SBML_DOTASBML_DOT__peg_._200

7. 5-phosphoribosylamine:diphosphate phospho-alpha-D-ribosyltransferase (glutamate-amidating), EC 2.4.2.14
   H2O + L-Glutamine + PRPP → PPi + L-Glutamate + H+ + 5-Phosphoribosylamine  (cytosol)
   Genes: 1580__SBML_DOTASBML_DOT__peg_._152

8. 5-Phospho-D-ribosylamine:glycine ligase (ADP-forming), EC 6.3.4.13
   ATP + Glycine + 5-Phosphoribosylamine → ADP + Phosphate + H+ + GAR  (cytosol)
   Genes: 1580__SBML_DOTASBML_DOT__peg_._2471

9. 10-Formyltetrahydrofolate:5'-phosphoribosylglycinamide formyltransferase, EC 2.1.2.2
   10-Formyltetrahydrofolate + GAR ⇌ H+ + Tetrahydrofolate + N-Formyl-GAR  (cytosol)
   Genes: 1580__SBML_DOTASBML_DOT__peg_._150 or 1580__SBML_DOTASBML_DOT__peg_._150

10. 10-Formyltetrahydrofolate:5'-phosphoribosyl-5-amino-4-imidazolecarboxamide formyltransferase, EC 2.1.2.3
   10-Formyltetrahydrofolate + AICAR ⇌ Tetrahydrofolate + FAICAR  (cytosol)
   Genes: 1580__SBML_DOTASBML_DOT__peg_._149 and 1580__SBML_DOTASBML_DOT__peg_._149

11. IMP 1,2-hydrolase (decyclizing), EC 2.1.2.3, 3.5.4.10
   H2O + IMP ⇌ FAICAR  (cytosol)
   Genes: 1580__SBML_DOTASBML_DOT__peg_._149 and 1580__SBML_DOTASBML_DOT__peg_._149

12. 5'-Phosphoribosylformylglycinamide:L-glutamine amido-ligase (ADP-forming), EC 6.3.5.3
   H2O + ATP + L-Glutamine + N-Formyl-GAR → ADP + Phosphate + L-Glutamate + H+ + 5'-Phosphoribosylformylglycinamidine  (cytosol)
   Genes: 1580__SBML_DOTASBML_DOT__peg_._153 and 1580__SBML_DOTASBML_DOT__peg_._154 and 1580__SBML_DOTASBML_DOT__peg_._155

13. 2-(Formamido)-N1-(5-phosphoribosyl)acetamidine cyclo-ligase (ADP-forming), EC 6.3.3.1
   ATP + 5'-Phosphoribosylformylglycinamidine ⇌ ADP + Phosphate + H+ + AIR  (cytosol)
   Genes: 1580__SBML_DOTASBML_DOT__peg_._151 or 1580__SBML_DOTASBML_DOT__peg_._151

14. guanosine:phosphate alpha-D-ribosyltransferase, EC 2.4.2.1, 2.4.2.15
   Phosphate + Guanosine ⇌ Guanine + Ribose 1-phosphate  (cytosol)
   Genes: 1580__SBML_DOTASBML_DOT__peg_._2277

15. GMP:diphosphate 5-phospho-alpha-D-ribosyltransferase, EC 2.4.2.22, 2.4.2.7, 2.4.2.8
   PRPP + Guanine → PPi + H+ + GMP  (cytosol)
   Genes: 1580__SBML_DOTASBML_DOT__peg_._133

16. inosine-5'-phosphate:NADP+ oxidoreductase (aminating), EC 1.6.6.8, 1.7.1.7
   NADPH + 2 H+ + GMP → NADP + NH3 + IMP  (cytosol)
   Genes: 1580__SBML_DOTASBML_DOT__peg_._1724

17. IMP:L-aspartate ligase (GDP-forming), EC 6.3.4.4
   GTP + L-Aspartate + IMP → Phosphate + GDP + 2 H+ + Adenylosuccinate  (cytosol)
   Genes: 1580__SBML_DOTASBML_DOT__peg_._1352

18. N6-(1,2-dicarboxyethyl)AMP AMP-lyase (fumarate-forming), EC 4.3.2.2
   Adenylosuccinate ⇌ AMP + Fumarate  (cytosol)
   Genes: 1580__SBML_DOTASBML_DOT__peg_._2367 or 1580__SBML_DOTASBML_DOT__peg_._2367

19. 1-(5'-Phosphoribosyl)-5-amino-4-(N-succinocarboxamide)-imidazole AMP-lyase, EC 4.3.2.2
   SAICAR ⇌ H+ + Fumarate + AICAR  (cytosol)
   Genes: 1580__SBML_DOTASBML_DOT__peg_._2367 or 1580__SBML_DOTASBML_DOT__peg_._2367

20. IMP:NAD+ oxidoreductase, EC 1.1.1.205
   H2O + NAD + IMP ⇌ NADH + H+ + XMP  (cytosol)
   Genes: 1580__SBML_DOTASBML_DOT__peg_._2178

21. ATP:GMP phosphotransferase, EC 2.7.4.8
   ATP + H+ + GMP ⇌ ADP + GDP  (cytosol)
   Genes: 1580__SBML_DOTASBML_DOT__peg_._200 or 1580__SBML_DOTASBML_DOT__peg_._200

22. Deoxyguanosine:orthophosphate ribosyltransferase, EC 2.4.2.1, 2.4.2.4
   Phosphate + Deoxyguanosine ⇌ Guanine + deoxyribose-1-phosphate  (cytosol)
   Genes: 1580__SBML_DOTASBML_DOT__peg_._2277

23. Guanine aminohydrolase, EC 3.5.4.3
   H2O + H+ + Guanine → NH3 + XAN  (cytosol)
   Genes: 1580__SBML_DOTASBML_DOT__peg_._1288 or 1580__SBML_DOTASBML_DOT__peg_._2049

24. XMP:pyrophosphate phosphoribosyltransferase, EC 2.4.2.22, 2.4.2.8
   PRPP + XAN → PPi + H+ + XMP  (cytosol)
   Genes: 1580__SBML_DOTASBML_DOT__peg_._133 or 1580__SBML_DOTASBML_DOT__peg_._2370

25. Xanthosine:orthophosphate ribosyltransferase, EC 2.4.2.-, 2.4.2.1
   Phosphate + Xanthosine ⇌ XAN + Ribose 1-phosphate  (cytosol)
   Genes: 1580__SBML_DOTASBML_DOT__peg_._2277

26. inosine:phosphate alpha-D-ribosyltransferase, EC 2.4.2.1, 2.4.2.15
   Phosphate + Inosine ⇌ HYXN + Ribose 1-phosphate  (cytosol)
   Genes: 1580__SBML_DOTASBML_DOT__peg_._2277

27. IMP:diphosphate phospho-D-ribosyltransferase, EC 2.4.2.8
   PRPP + HYXN → PPi + H+ + IMP  (cytosol)
   Genes: 1580__SBML_DOTASBML_DOT__peg_._133

28. Deoxyinosine:orthophosphate ribosyltransferase, EC 2.4.2.1, 2.4.2.4
   Phosphate + Deoxyinosine ⇌ HYXN + deoxyribose-1-phosphate  (cytosol)
   Genes: 1580__SBML_DOTASBML_DOT__peg_._2277

29. Deoxyadenosine:orthophosphate ribosyltransferase, EC 2.4.2.1
   Phosphate + Deoxyadenosine ⇌ Adenine + deoxyribose-1-phosphate  (cytosol)
   Genes: 1580__SBML_DOTASBML_DOT__peg_._2277

30. Adenine aminohydrolase, EC 3.5.4.2
   H2O + H+ + Adenine → NH3 + HYXN  (cytosol)
   Genes: 1580__SBML_DOTASBML_DOT__peg_._1502

31. AMP:diphosphate phospho-D-ribosyltransferase, EC 2.4.2.7, 2.4.2.8
   PRPP + Adenine → PPi + AMP + H+  (cytosol)
   Genes: 1580__SBML_DOTASBML_DOT__peg_._17

32. Adenosine:phosphate alpha-D-ribosyltransferase, EC 2.4.2.1
   Phosphate + Adenosine ⇌ Adenine + Ribose 1-phosphate  (cytosol)
   Genes: 1580__SBML_DOTASBML_DOT__peg_._2277

33. urate-3-ribonucleoside:phosphate D-ribosyltransferase, EC 2.4.2.16
   Phosphate + Urate-3-ribonucleoside ⇌ Urate + Ribose 1-phosphate  (cytosol)
   Genes: 1580__SBML_DOTASBML_DOT__peg_._2047

34. 1-(5-Phosphoribosyl)-5-amino-4-carboxyimidazole:L-aspartate ligase (ADP-forming), EC 6.3.2.6
   ATP + L-Aspartate + 5'-Phosphoribosyl-4-carboxy-5-aminoimidazole → ADP + Phosphate + H+ + SAICAR  (cytosol)
   Genes: (1580__SBML_DOTASBML_DOT__peg_._156 or 1580__SBML_DOTASBML_DOT__peg_._157) or 1580__SBML_DOTASBML_DOT__peg_._151

35. ADPribose ribophosphohydrolase, EC 3.6.1.-, 3.6.1.13, 3.6.1.21
   H2O + ADPribose → AMP + 2 H+ + ribose-5-phosphate  (cytosol)
   Genes: 1580__SBML_DOTASBML_DOT__peg_._1188

36. ATP:deoxyadenosine 5'-phosphotransferase, EC 2.7.1.76
   ATP + Deoxyadenosine ⇌ ADP + H+ + dAMP  (cytosol)
   Genes: (1580__SBML_DOTASBML_DOT__peg_._1600 or 1580__SBML_DOTASBML_DOT__peg_._2159) and (1580__SBML_DOTASBML_DOT__peg_._1600 or 1580__SBML_DOTASBML_DOT__peg_._2159)

37. ATP:dAMP phosphotransferase, EC 2.7.4.11, 2.7.4.3
   ATP + H+ + dAMP ⇌ ADP + dADP  (cytosol)
   Genes: 1580__SBML_DOTASBML_DOT__peg_._446

38. 2'-Deoxyadenosine 5'-diphosphate:oxidized-thioredoxin 2'-oxidoreductase, EC 1.17.4.1
   ADP + trdrd → H2O + dADP + trdox  (cytosol)
   Genes: (1580__SBML_DOTASBML_DOT__peg_._415 or 1580__SBML_DOTASBML_DOT__peg_._484) and 1580__SBML_DOTASBML_DOT__peg_._1561 and 1580__SBML_DOTASBML_DOT__peg_._1562

39. ATP:GTP 3'-diphosphotransferase, EC 2.7.6.5
   ATP + GTP ⇌ AMP + 2 H+ + Guanosine 5'-triphosphate,3'-diphosphate  (cytosol)
   Genes: 1580__SBML_DOTASBML_DOT__peg_._3 or 1580__SBML_DOTASBML_DOT__peg_._2461

40. 2',3'-Cyclic AMP 3'-nucleotidohydrolase, EC 3.1.4.16
   H2O + 2',3'-Cyclic AMP → H+ + 3'-AMP  (cytosol)
   Genes: 1580__SBML_DOTASBML_DOT__peg_._1948

41. 2',3'-Cyclic GMP 3'-nucleotidohydrolase, EC 3.1.4.16
   H2O + 2',3'-Cyclic GMP → H+ + Gp  (cytosol)
   Genes: 1580__SBML_DOTASBML_DOT__peg_._1948

42. ATP:adenosine 5'-phosphotransferase, EC 2.7.1.20, 2.7.1.74
   ATP + Adenosine ⇌ ADP + AMP + H+  (cytosol)
   Genes: 1580__SBML_DOTASBML_DOT__peg_._2430

43. 2'-Deoxyguanosine 5'-diphosphate:oxidized-thioredoxin 2'-oxidoreductase, EC 1.17.4.1
   GDP + trdrd → H2O + dGDP + trdox  (cytosol)
   Genes: (1580__SBML_DOTASBML_DOT__peg_._415 or 1580__SBML_DOTASBML_DOT__peg_._484) and 1580__SBML_DOTASBML_DOT__peg_._1561 and 1580__SBML_DOTASBML_DOT__peg_._1562

44. 5-Hydroxyisourate amidohydrolase, EC 3.5.2.17
   H2O + 5-Hydroxyisourate → H+ + 5-Hydroxy-2-oxo-4-ureido-2,5-dihydro-1H-imidazole-5-carboxylate  (cytosol)
   Genes: 1580__SBML_DOTASBML_DOT__peg_._2831

45. rxn04457
   5-Hydroxy-2-oxo-4-ureido-2,5-dihydro-1H-imidazole-5-carboxylate → CO2 + (R)-Allantoin  (cytosol)

46. Deoxyadenosine aminohydrolase, EC 3.5.4.4
   H2O + H+ + Deoxyadenosine → NH3 + Deoxyinosine  (cytosol)
   Genes: 1580__SBML_DOTASBML_DOT__peg_._2049

47. Adenosine aminohydrolase, EC 3.5.4.4
   H2O + H+ + Adenosine → NH3 + Inosine  (cytosol)
   Genes: 1580__SBML_DOTASBML_DOT__peg_._2049

48. 2'-Deoxyadenosine 5'-triphosphate:oxydized-thioredoxin 2'-oxidoreductase, EC 1.17.4.2
   ATP + trdrd → H2O + dATP + trdox  (cytosol)
   Genes: 1580__SBML_DOTASBML_DOT__peg_._1758

49. dGTP triphosphohydrolase, EC 3.1.5.1
   Deoxyguanosine + Triphosphate → H2O + dGTP  (cytosol)

Subsystem: Purine metabolism